Pathway: Biosynthesis of cofactors - Lactobacillus panisapium
KEGG pathway lpai01240
Organism: Lactobacillus panisapium (Prokaryotes > Bacteria > Bacilli > Lactobacillus)
Derived from the reference map by orthology, which does not show that the pathway is active here.
Class: Pathway map

## Riboflavin biosynthesis, plants and bacteria, GTP => riboflavin/FMN/FAD (module M00125, partly present)
Step 1: GTP => 2,5-Diamino-6-(5-phospho-D-ribosylamino)pyrimidin-4(3H)-one. GTP + 4 H2O <=> Formate + 2,5-Diamino-6-(5-phospho-D-ribosylamino)pyrimidin-4(3H)-one + 2 Orthophosphate (R00425, EC 3.5.4.25). Catalysed by 3,4-dihydroxy 2-butanone 4-phosphate synthase / GTP cyclohydrolase II: ribA (GYM71_01510).
Step 2: 2,5-Diamino-6-(5-phospho-D-ribosylamino)pyrimidin-4(3H)-one => 5-Amino-6-(5'-phosphoribosylamino)uracil. 2,5-Diamino-6-(5-phospho-D-ribosylamino)pyrimidin-4(3H)-one + H2O <=> 5-Amino-6-(5'-phosphoribosylamino)uracil + Ammonia (R03459, EC 3.5.4.26). Catalysed by diaminohydroxyphosphoribosylaminopyrimidine deaminase / 5-amino-6-(5-phosphoribosylamino)uracil reductase: ribD (GYM71_01500).
Step 3: 5-Amino-6-(5'-phosphoribosylamino)uracil => 5-Amino-6-(5'-phospho-D-ribitylamino)uracil. 5-Amino-6-(5'-phospho-D-ribitylamino)uracil + NADP+ <=> 5-Amino-6-(5'-phosphoribosylamino)uracil + NADPH + H+ (R03458, EC 1.1.1.193). Catalysed by diaminohydroxyphosphoribosylaminopyrimidine deaminase / 5-amino-6-(5-phosphoribosylamino)uracil reductase: ribD.
Step 4: 5-Amino-6-(5'-phospho-D-ribitylamino)uracil => 5-Amino-6-(1-D-ribitylamino)uracil. Reaction R07280. No gene is listed for this step.
Step 5: New starting compound: D-Ribulose 5-phosphate => L-3,4-Dihydroxybutan-2-one 4-phosphate. D-Ribulose 5-phosphate <=> L-3,4-Dihydroxybutan-2-one 4-phosphate + Formate (R07281, EC 4.1.99.12). Catalysed by 3,4-dihydroxy 2-butanone 4-phosphate synthase / GTP cyclohydrolase II: ribA.
Step 6: 5-Amino-6-(1-D-ribitylamino)uracil + L-3,4-Dihydroxybutan-2-one 4-phosphate => 6,7-Dimethyl-8-(D-ribityl)lumazine. 5-Amino-6-(1-D-ribitylamino)uracil + L-3,4-Dihydroxybutan-2-one 4-phosphate <=> 6,7-Dimethyl-8-(D-ribityl)lumazine + 2 H2O + Orthophosphate (R04457, EC 2.5.1.78). Catalysed by 6,7-dimethyl-8-ribityllumazine synthase: GYM71_01515.
Step 7: 6,7-Dimethyl-8-(D-ribityl)lumazine => Riboflavin. 2 6,7-Dimethyl-8-(D-ribityl)lumazine <=> Riboflavin + 5-Amino-6-(1-D-ribitylamino)uracil (R00066, EC 2.5.1.9). Catalysed by riboflavin synthase: GYM71_01505.
Step 8: Riboflavin => FMN. ATP + Riboflavin <=> ADP + FMN (R00549, EC 2.7.1.26). Catalysed by riboflavin kinase / FMN adenylyltransferase: ribF (GYM71_05715).
Step 9: FMN => FAD. ATP + FMN <=> Diphosphate + FAD (R00161, EC 2.7.7.2). Catalysed by riboflavin kinase / FMN adenylyltransferase: ribF.

## De novo pyrimidine biosynthesis, glutamine (+ PRPP) => UMP (module M00051, partly present)
Step 1: L-Glutamine => Carbamoyl phosphate. 2 ATP + L-Glutamine + HCO3- + H2O <=> 2 ADP + Orthophosphate + L-Glutamate + Carbamoyl phosphate (R00575, EC 6.3.5.5). Catalysed by carbamoyl-phosphate synthase large subunit: GYM71_04995, carB (GYM71_06565); carbamoyl-phosphate synthase small subunit: GYM71_05000, carA (GYM71_06570).
Step 2: Carbamoyl phosphate => N-Carbamoyl-L-aspartate. Carbamoyl phosphate + L-Aspartate <=> Orthophosphate + N-Carbamoyl-L-aspartate (R01397, EC 2.1.3.2). Catalysed by aspartate carbamoyltransferase catalytic subunit: GYM71_06580.
Step 3: N-Carbamoyl-L-aspartate => (S)-Dihydroorotate. (S)-Dihydroorotate + H2O <=> N-Carbamoyl-L-aspartate (R01993, EC 3.5.2.3). Catalysed by dihydroorotase: GYM71_06575.
Step 4: (S)-Dihydroorotate => Orotate. (S)-Dihydroorotate + Fumarate <=> Orotate + Succinate (R01867, EC 1.3.98.1). Catalysed by dihydroorotate dehydrogenase (fumarate): GYM71_06600.
Step 5: Orotate + 5-Phospho-alpha-D-ribose 1-diphosphate => Orotidine 5'-phosphate. Orotidine 5'-phosphate + Diphosphate <=> Orotate + 5-Phospho-alpha-D-ribose 1-diphosphate (R01870, EC 2.4.2.10). Catalysed by orotate phosphoribosyltransferase: GYM71_06610.
Step 6: Orotidine 5'-phosphate => UMP. Orotidine 5'-phosphate <=> UMP + CO2 (R00965, EC 4.1.1.23). Catalysed by orotidine-5'-phosphate decarboxylase: pyrF (GYM71_06605).

## Pimeloyl-ACP biosynthesis, BioC-BioH pathway, malonyl-ACP => pimeloyl-ACP (module M00572, partly present)
Step 1: Malonyl-[acyl-carrier protein] => Malonyl-[acp] methyl ester. Reaction R09543. No gene is listed for this step.
Step 2: Malonyl-[acp] methyl ester => 3-Ketoglutaryl-[acp] methyl ester. Malonyl-[acp] methyl ester + Malonyl-[acyl-carrier protein] <=> 3-Ketoglutaryl-[acp] methyl ester + CO2 + Acyl-carrier protein (R10115, EC 2.3.1.179). Catalysed by 3-oxoacyl-[acyl-carrier-protein] synthase II: fabF (GYM71_08425).
Step 3: 3-Ketoglutaryl-[acp] methyl ester => 3-Hydroxyglutaryl-[acp] methyl ester. 3-Ketoglutaryl-[acp] methyl ester + NADPH + H+ <=> 3-Hydroxyglutaryl-[acp] methyl ester + NADP+ (R10116, EC 1.1.1.100). Catalysed by 3-oxoacyl-[acyl-carrier protein] reductase: GYM71_03620, fabG (GYM71_08430).
Step 4: 3-Hydroxyglutaryl-[acp] methyl ester => Enoylglutaryl-[acp] methyl ester. 3-Hydroxyglutaryl-[acp] methyl ester <=> Enoylglutaryl-[acp] methyl ester + H2O (R10117, EC 4.2.1.59). Catalysed by 3-hydroxyacyl-[acyl-carrier-protein] dehydratase: fabZ (GYM71_08415).
Step 5: Enoylglutaryl-[acp] methyl ester => Glutaryl-[acp] methyl ester. Reaction R10118. No gene is listed for this step.
Step 6: Glutaryl-[acp] methyl ester => 3-Ketopimeloyl-[acp] methyl ester. Glutaryl-[acp] methyl ester + Malonyl-[acyl-carrier protein] <=> 3-Ketopimeloyl-[acp] methyl ester + CO2 + Acyl-carrier protein (R10119, EC 2.3.1.179). Catalysed by 3-oxoacyl-[acyl-carrier-protein] synthase II: fabF.
Step 7: 3-Ketopimeloyl-[acp] methyl ester => 3-Hydroxypimeloyl-[acp] methyl ester. 3-Ketopimeloyl-[acp] methyl ester + NADPH + H+ <=> 3-Hydroxypimeloyl-[acp] methyl ester + NADP+ (R10120, EC 1.1.1.100). Catalysed by 3-oxoacyl-[acyl-carrier protein] reductase: GYM71_03620, fabG.
Step 8: 3-Hydroxypimeloyl-[acp] methyl ester => Enoylpimeloyl-[acp] methyl ester. 3-Hydroxypimeloyl-[acp] methyl ester <=> Enoylpimeloyl-[acp] methyl ester + H2O (R10121, EC 4.2.1.59). Catalysed by 3-hydroxyacyl-[acyl-carrier-protein] dehydratase: fabZ.
Step 9: Enoylpimeloyl-[acp] methyl ester => Pimeloyl-[acyl-carrier protein] methyl ester. Reaction R10122. No gene is listed for this step.
Step 10: Pimeloyl-[acyl-carrier protein] methyl ester => Pimeloyl-[acyl-carrier protein]. Reaction R09725. No gene is listed for this step.

## Adenine ribonucleotide biosynthesis, IMP => ADP,ATP (module M00049, partly present)
Step 1: IMP => N6-(1,2-Dicarboxyethyl)-AMP. GTP + IMP + L-Aspartate <=> GDP + Orthophosphate + N6-(1,2-Dicarboxyethyl)-AMP (R01135, EC 6.3.4.4). Catalysed by adenylosuccinate synthase: GYM71_09780.
Step 2: N6-(1,2-Dicarboxyethyl)-AMP => AMP. N6-(1,2-Dicarboxyethyl)-AMP <=> Fumarate + AMP (R01083, EC 4.3.2.2). Catalysed by adenylosuccinate lyase: purB (GYM71_09775).
Step 3: AMP => ADP. ATP + AMP <=> 2 ADP (R00127, EC 2.7.4.3). Catalysed by adenylate kinase: GYM71_07815.
Step 4: ADP => ATP. Reaction R00331. No gene is listed for this step.

## Pyrimidine ribonucleotide biosynthesis, UMP => UDP/UTP,CDP/CTP (module M00052, partly present)
Step 1: UMP <=> UDP. ATP + UMP <=> ADP + UDP (R00158, EC 2.7.4.22). Catalysed by uridylate kinase: GYM71_05785.
Step 2: UDP <=> UTP. Reaction R00156. No gene is listed for this step.
Step 3: UTP => CTP. ATP + UTP + Ammonia <=> ADP + Orthophosphate + CTP (R00571, EC 6.3.4.2). Catalysed by CTP synthase: GYM71_08385. Alternatively: ATP + UTP + L-Glutamine + H2O <=> ADP + Orthophosphate + CTP + L-Glutamate (R00573, EC 6.3.4.2). Catalysed by CTP synthase: GYM71_08385.
Step 4: CTP <=> CDP. Reaction R00570. No gene is listed for this step.

## C1-unit interconversion, prokaryotes (module M00140, partly present)
Step 1: Tetrahydrofolate => 5,10-Methylenetetrahydrofolate. Reaction R00945. No gene is listed for this step.
Step 2: 5,10-Methylenetetrahydrofolate <=> 5,10-Methenyltetrahydrofolate. 5,10-Methylenetetrahydrofolate + NADP+ <=> 5,10-Methenyltetrahydrofolate + NADPH (R01220, EC 1.5.1.5). Catalysed by methylenetetrahydrofolate dehydrogenase (NADP+) / methenyltetrahydrofolate cyclohydrolase: GYM71_06180.
Step 3: 5,10-Methenyltetrahydrofolate <=> 10-Formyltetrahydrofolate. 5,10-Methenyltetrahydrofolate + H2O <=> 10-Formyltetrahydrofolate + H+ (R01655, EC 3.5.4.9). Catalysed by methylenetetrahydrofolate dehydrogenase (NADP+) / methenyltetrahydrofolate cyclohydrolase: GYM71_06180.
Step 4: 10-Formyltetrahydrofolate => Tetrahydrofolate. Tetrahydrofolate + Formate + ATP <=> ADP + Orthophosphate + 10-Formyltetrahydrofolate (R00943, EC 6.3.4.3). Catalysed by formate--tetrahydrofolate ligase: GYM71_05015.

## Coenzyme A biosynthesis, pantothenate => CoA (module M00120, partly present)
Step 1: Pantothenate => D-4'-Phosphopantothenate. ATP + Pantothenate <=> ADP + D-4'-Phosphopantothenate (R03018, EC 2.7.1.33). Catalysed by type I pantothenate kinase: GYM71_01205.
Step 2: D-4'-Phosphopantothenate => (R)-4'-Phosphopantothenoyl-L-cysteine. Reaction R04230 or R04231. No gene is listed for this step.
Step 3: (R)-4'-Phosphopantothenoyl-L-cysteine => Pantetheine 4'-phosphate. Reaction R03269. No gene is listed for this step.
Step 4: Pantetheine 4'-phosphate => Dephospho-CoA. ATP + Pantetheine 4'-phosphate <=> Diphosphate + Dephospho-CoA (R03035, EC 2.7.7.3). Catalysed by pantetheine-phosphate adenylyltransferase: coaD (GYM71_04660).
Step 5: Dephospho-CoA => CoA. ATP + Dephospho-CoA <=> ADP + CoA (R00130, EC 2.7.1.24). Catalysed by dephospho-CoA kinase: GYM71_06815.

## Further reactions
  L-Glutamate => L-Glutamyl-tRNA(Glu). tRNA(Glu) + L-Glutamate + ATP <=> L-Glutamyl-tRNA(Glu) + Diphosphate + AMP (R05578, EC 6.1.1.24). Catalysed by nondiscriminating glutamyl-tRNA synthetase: GYM71_07470.
  Adenylyl-[sulfur-carrier protein] => Thiocarboxy-[sulfur-carrier protein]. [Enzyme]-S-sulfanylcysteine + Adenylyl-[sulfur-carrier protein] + Reduced acceptor <=> AMP + Thiocarboxy-[sulfur-carrier protein] + [Enzyme]-cysteine + Acceptor (R07461, EC 2.8.1.4). Catalysed by tRNA uracil 4-sulfurtransferase: thiI (GYM71_04425).
  4-Amino-2-methyl-5-(phosphooxymethyl)pyrimidine => 4-Amino-5-hydroxymethyl-2-methylpyrimidine diphosphate. ATP + 4-Amino-2-methyl-5-(phosphooxymethyl)pyrimidine <=> ADP + 4-Amino-5-hydroxymethyl-2-methylpyrimidine diphosphate (R04509, EC 2.7.4.7). Catalysed by hydroxymethylpyrimidine/phosphomethylpyrimidine kinase: thiD (GYM71_09695), thiD (GYM71_09745).
  4-Amino-5-hydroxymethyl-2-methylpyrimidine diphosphate + 2-(2-Carboxy-4-methylthiazol-5-yl)ethyl phosphate => Thiamin monophosphate. 4-Amino-5-hydroxymethyl-2-methylpyrimidine diphosphate + 2-(2-Carboxy-4-methylthiazol-5-yl)ethyl phosphate <=> Thiamin monophosphate + Diphosphate + CO2 (R10712, EC 2.5.1.3). Catalysed by thiamine-phosphate pyrophosphorylase: GYM71_09750.
  Cob(II)yrinate a,c diamide => Adenosyl cobyrinate a,c diamide. 2 ATP + 2 Cob(II)yrinate a,c diamide + [Reduced NADPH---hemoprotein reductase] <=> 2 Triphosphate + 2 Adenosyl cobyrinate a,c diamide + [Oxidized NADPH---hemoprotein reductase] (R12184, EC 2.5.1.17). Catalysed by cob(I)alamin adenosyltransferase: GYM71_00460.
  Nicotinate D-ribonucleotide => Deamino-NAD+. ATP + Nicotinate D-ribonucleotide <=> Diphosphate + Deamino-NAD+ (R03005, EC 2.7.7.18). Catalysed by nicotinate-nucleotide adenylyltransferase: GYM71_06735.
  Deamino-NAD+ => NAD+. ATP + Deamino-NAD+ + Ammonia <=> AMP + Diphosphate + NAD+ (R00189, EC 6.3.1.5). Catalysed by NAD+ synthase: nadE (GYM71_02380).
  D-Fructose 6-phosphate => D-Mannose 6-phosphate. D-Mannose 6-phosphate <=> D-Fructose 6-phosphate (R00772, EC 5.3.1.8). Catalysed by mannose-6-phosphate isomerase: manA (GYM71_04105).
  Dihydropteroate => Dihydrofolate. ATP + Dihydropteroate + L-Glutamate <=> ADP + Orthophosphate + Dihydrofolate (R02237, EC 6.3.2.12, 6.3.2.17). Catalysed by dihydrofolate synthase / folylpolyglutamate synthase: GYM71_04435.
  Dihydrofolate <=> Tetrahydrofolate. Tetrahydrofolate + NAD+ <=> Dihydrofolate + NADH + H+ (R00936, EC 1.5.1.3). Catalysed by dihydrofolate reductase: GYM71_05485.
  Dihydrofolate <=> Tetrahydrofolate. Tetrahydrofolate + NADP+ <=> Dihydrofolate + NADPH + H+ (R00939, EC 1.5.1.3). Catalysed by dihydrofolate reductase: GYM71_05485.
  D-Glucose 1-phosphate => UDP-glucose. UTP + D-Glucose 1-phosphate <=> Diphosphate + UDP-glucose (R00289, EC 2.7.7.9). Catalysed by UTP--glucose-1-phosphate uridylyltransferase: galU (GYM71_03460).
  Coenzyme F420-0 => Coenzyme F420-1. Coenzyme F420-0 + GTP + L-Glutamate <=> Coenzyme F420-1 + GDP + Orthophosphate (R09399, EC 6.3.2.31). Catalysed by coenzyme F420-0:L-glutamate ligase / coenzyme F420-1:gamma-L-glutamate ligase: GYM71_01680.
  Coenzyme F420-1 => Coenzyme F420. Coenzyme F420-1 + GTP + L-Glutamate <=> Coenzyme F420 + GDP + Orthophosphate (R09400, EC 6.3.2.34). Catalysed by coenzyme F420-0:L-glutamate ligase / coenzyme F420-1:gamma-L-glutamate ligase: GYM71_01680.
  L-Valine <=> 3-Methyl-2-oxobutanoic acid. L-Valine + 2-Oxoglutarate <=> 3-Methyl-2-oxobutanoic acid + L-Glutamate (R01214, EC 2.6.1.42). Catalysed by branched-chain amino acid aminotransferase: GYM71_10075.
  Phylloquinone => Phylloquinol. Phylloquinone + NADH + H+ <=> Phylloquinol + NAD+ (R03816, EC 1.6.5.2). Catalysed by NAD(P)H dehydrogenase (quinone): GYM71_07035; NAD(P)H dehydrogenase (quinone): GYM71_04825.
  4-Methyl-5-(2-phosphooxyethyl)thiazole + 4-Amino-5-hydroxymethyl-2-methylpyrimidine diphosphate => Thiamin monophosphate. 4-Amino-5-hydroxymethyl-2-methylpyrimidine diphosphate + 4-Methyl-5-(2-phosphooxyethyl)thiazole <=> Diphosphate + Thiamin monophosphate (R03223, EC 2.5.1.3). Catalysed by thiamine-phosphate pyrophosphorylase: GYM71_09750.
  Menaquinone => Menaquinol. Menaquinone + H+ + NADH <=> Menaquinol + NAD+ (R02964, EC 1.6.5.2). Catalysed by NAD(P)H dehydrogenase (quinone): GYM71_07035; NAD(P)H dehydrogenase (quinone): GYM71_04825.
  NAD+ => NADP+. ATP + NAD+ <=> ADP + NADP+ (R00104, EC 2.7.1.23). Catalysed by NAD+ kinase: GYM71_03575.
  Dihydrofolate <=> Folate. Dihydrofolate + NAD+ <=> Folate + NADH + H+ (R02235, EC 1.5.1.3). Catalysed by dihydrofolate reductase: GYM71_05485.
  Folate => Tetrahydrofolate. Tetrahydrofolate + 2 NAD+ <=> Folate + 2 NADH + 2 H+ (R00937, EC 1.5.1.3). Catalysed by dihydrofolate reductase: GYM71_05485.
  Tetrahydrofolate <=> THF-L-glutamate. ATP + Tetrahydrofolate + L-Glutamate <=> ADP + Orthophosphate + THF-L-glutamate (R00942, EC 6.3.2.17). Catalysed by dihydrofolate synthase / folylpolyglutamate synthase: GYM71_04435.
  Folate => Tetrahydrofolate. Tetrahydrofolate + 2 NADP+ <=> Folate + 2 NADPH + 2 H+ (R00940, EC 1.5.1.3). Catalysed by dihydrofolate reductase: GYM71_05485.
  Dihydrofolate <=> Folate. Dihydrofolate + NADP+ <=> Folate + NADPH + H+ (R02236, EC 1.5.1.3). Catalysed by dihydrofolate reductase: GYM71_05485.
  Thiamine => 5-(2-Hydroxyethyl)-4-methylthiazole + 4-Amino-5-hydroxymethyl-2-methylpyrimidine. Thiamine + H2O <=> 4-Amino-5-hydroxymethyl-2-methylpyrimidine + 5-(2-Hydroxyethyl)-4-methylthiazole + H+ (R02133, EC 3.5.99.2). Catalysed by thiaminase (transcriptional activator TenA): tenA (GYM71_09735).
  4-Amino-5-hydroxymethyl-2-methylpyrimidine => 4-Amino-2-methyl-5-(phosphooxymethyl)pyrimidine. ATP + 4-Amino-5-hydroxymethyl-2-methylpyrimidine <=> ADP + 4-Amino-2-methyl-5-(phosphooxymethyl)pyrimidine (R03471, EC 2.7.1.49). Catalysed by hydroxymethylpyrimidine/phosphomethylpyrimidine kinase: thiD.
  5-(2-Hydroxyethyl)-4-methylthiazole => 4-Methyl-5-(2-phosphooxyethyl)thiazole. ATP + 5-(2-Hydroxyethyl)-4-methylthiazole <=> ADP + 4-Methyl-5-(2-phosphooxyethyl)thiazole (R04448, EC 2.7.1.50). Catalysed by hydroxyethylthiazole kinase: thiM (GYM71_09740).
  L-Methionine => S-Adenosyl-L-methionine. Orthophosphate + Diphosphate + S-Adenosyl-L-methionine <=> ATP + L-Methionine + H2O (R00177, EC 2.5.1.6). Catalysed by S-adenosylmethionine synthetase: GYM71_07050.
  Nicotinate => Nicotinate D-ribonucleotide. Nicotinate D-ribonucleotide + Diphosphate + ADP + Orthophosphate <=> Nicotinate + 5-Phospho-alpha-D-ribose 1-diphosphate + ATP + H2O + H+ (R01724, EC 6.3.4.21). Catalysed by nicotinate phosphoribosyltransferase: GYM71_02375.
  Cob(I)alamin => Cobamide coenzyme. ATP + Cob(I)alamin <=> Triphosphate + Cobamide coenzyme (R01492, EC 2.5.1.17). Catalysed by cob(I)alamin adenosyltransferase: GYM71_00460.
  L-Cysteine => [Enzyme]-S-sulfanylcysteine. [Enzyme]-cysteine + L-Cysteine <=> [Enzyme]-S-sulfanylcysteine + L-Alanine (R07460, EC 2.8.1.7). Catalysed by cysteine desulfurase: GYM71_04420, GYM71_04570.
  7,8-Dihydrobiopterin => Tetrahydrobiopterin. Tetrahydrobiopterin + NADP+ <=> 7,8-Dihydrobiopterin + NADPH + H+ (R11765, EC 1.5.1.3). Catalysed by dihydrofolate reductase: GYM71_05485.
  THF-polyglutamate <=> THF-polyglutamate. ATP + THF-polyglutamate(n) + L-Glutamate <=> ADP + Orthophosphate + THF-polyglutamate(n+1) (R04241, EC 6.3.2.17). Catalysed by dihydrofolate synthase / folylpolyglutamate synthase: GYM71_04435.
